A KEGG organism pathway
Organism: Mycobacterium canettii CIPT 140070010 (Prokaryotes > Bacteria > Actinomycetota > Mycobacterium)
Derived from the reference map by orthology, which does not show that the pathway is active here.

Reactions:
- 3-Oxo-OPC8-CoA => OPC6-CoA. OPC6-CoA + Acetyl-CoA <=> CoA + 3-Oxo-OPC8-CoA (R07891, EC 2.3.1.16). Catalysed by acetyl-CoA acyltransferase: ltp (BN42_40770).
- 3-Oxo-OPC6-CoA => OPC4-CoA. OPC4-CoA + Acetyl-CoA <=> CoA + 3-Oxo-OPC6-CoA (R07895, EC 2.3.1.16). Catalysed by acetyl-CoA acyltransferase: ltp.
- 3-Oxo-OPC4-CoA => (+)-7-Isojasmonic acid CoA. (+)-7-Isojasmonic acid CoA + Acetyl-CoA <=> CoA + 3-Oxo-OPC4-CoA (R07899, EC 2.3.1.16). Catalysed by acetyl-CoA acyltransferase: ltp.

Name of this pathway: alpha-Linolenic acid metabolism - Mycobacterium canettii CIPT 140070010
KEGG pathway mcx00592
Class: Metabolism > Lipid metabolism
